iECNA114_1301 (pascalaldo/bigg_models_data): genome-scale metabolic model of an organism or community that the file does not name
File iECNA114_1301.xml in the GitHub repository pascalaldo/bigg_models_data.

The model has 2720 reactions, 2319 metabolites and 1300 genes. Metabolites by compartment: cytosol 1075, extracellular space 769, periplasm 475.

Subsystems (reactions, genes):
- Exchange and demand reactions: 343, 0
- Transport, Inner Membrane: 328, 232
- Transport, Outer Membrane Porin: 271, 6
- Glycerophospholipid Metabolism: 246, 24
- Cofactor and Prosthetic Group Biosynthesis: 228, 178
- Alternate Carbon Metabolism: 175, 151
- Nucleotide Salvage Pathway: 141, 78
- Cell Envelope Biosynthesis: 134, 52
- Inorganic Ion Transport and Metabolism: 118, 78
- Lipopolysaccharide Biosynthesis / Recycling: 54, 42
- Membrane Lipid Metabolism: 52, 15
- Exchange: 52, 3
- Oxidative Phosphorylation: 49, 92
- Transport, Outer Membrane: 47, 25
- Arginine and Proline Metabolism: 41, 39
- Murein Recycling: 37, 28
- Unassigned: 28, 33
- Purine and Pyrimidine Biosynthesis: 26, 22
- Reactions with no subsystem: 23, 20
- Tyrosine, Tryptophan, and Phenylalanine Metabolism: 23, 24
- tRNA Charging: 22, 23
- Glycolysis/Gluconeogenesis: 22, 32
- Transport: 21, 15
- Threonine and Lysine Metabolism: 19, 19
- Transport Outer Membrane Porin: 18, 4
- Valine, Leucine, and Isoleucine Metabolism: 16, 15
- Murein Biosynthesis: 15, 10
- Citric Acid Cycle: 14, 21
- Cysteine Metabolism: 14, 25
- Methionine Metabolism: 14, 13
- Glycine and Serine Metabolism: 14, 14
- Pentose Phosphate Pathway: 12, 14
- Pyruvate Metabolism: 11, 28
- Alanine and Aspartate Metabolism: 10, 13
- Histidine Metabolism: 10, 9
- Methylglyoxal Metabolism: 9, 8
- Nitrogen Metabolism: 9, 14
- Folate Metabolism: 9, 10
- Anaplerotic Reactions: 8, 10
- Transport Inner Membrane: 7, 4
- Glutamate Metabolism: 6, 9
- Inner Membrane: 6, 1
- Glyoxylate Metabolism: 4, 4
- Lysine Metabolism: 3, 3
- Alternate Carbon source: 3, 5
- iron metabolism: 2, 2
- penicillin breakdown: 2, 4
- Lipopolysaccharide Biosynthesis Recycling: 2, 6
- Transport Outer Membrane: 1, 5
- Histidine metabolism: 1, 0
- Translation: 1, 1
- Tryptophan metabolism: 1, 1
- Benzoate degradation: 1, 1
- purine metabolism: 1, 1
- siderophore biosynthesis: 1, 1
- Aromatic Acid Breakdown: 1, 4

Biomass reaction E. coli biomass objective function (iJO1366) - WT - with 53.95 GAM estimate: 0.005448 two disacharide linked murein units, tetrapeptide corsslinked tetrapeptide (A2pm->D-ala) (middle of chain) [periplasm] + 0.012379 Ammonium [cytosol] + 0.003805 Phosphatidylglycerol (dihexadec-9-enoyl, n-C16:1) [periplasm] + 5.5e-05 Undecaprenyl diphosphate [cytosol] + 0.000279 Acetyl-CoA [cytosol] + 0.000335 Nicotinamide adenine dinucleotide phosphate - reduced [cytosol] + 0.004439 Phosphatidylglycerol (dihexadec-9-enoyl, n-C16:1) [cytosol] + 0.000112 Nicotinamide adenine dinucleotide phosphate [cytosol] + 0.000605 two disacharide linked murein units, tripeptide crosslinked tetrapeptide (A2pm->D-ala) (middle of chain) [periplasm] + 4.5e-05 Nicotinamide adenine dinucleotide - reduced [cytosol] + 9.8e-05 Succinyl-CoA [cytosol] + 0.031798 phosphatidylethanolamine (dihexadecanoyl, n-C16:0) [periplasm] + 0.437778 L-Leucine [cytosol] + 0.154187 Glycogen [cytosol] + 0.214798 L-Proline [cytosol] + 0.008151 core oligosaccharide lipid A [extracellular space] + 0.000324 Zinc [cytosol] + 0.00229 cardiolipin (tetrahexadec-9-enoyl, n-C16:1) [periplasm] + 0.001961 Phosphatidylglycerol (dioctadec-11-enoyl, n-C18:1) [periplasm] + 0.234232 L-Aspartate [cytosol] + 0.000673 three disacharide linked murein units (tetrapeptide crosslinked tetrapeptide (A2pm->D-ala) & tetrapeptide corsslinked tetrapeptide (A2pm->D-ala)) (middle of chain) [periplasm] + 0.000248 [4Fe-4S] iron-sulfur cluster [cytosol] + 0.008253 magnesium [cytosol] + 2e-06 Biotin [cytosol] + 0.234232 L-Asparagine [cytosol] + 0.004126 Sulfate [cytosol] + 0.004957 phosphatidylethanolamine (dioctadec-11-enoyl, n-C18:1) [cytosol] + 0.000658 Mn2+ [cytosol] + 3e-06 lipoate (protein bound) [cytosol] + 0.03327 Putrescine [cytosol] + 0.000223 2-Demethylmenaquinol 8 [cytosol] + 0.009618 phosphatidylethanolamine (dihexadec-9enoyl, n-C16:1) [cytosol] + 0.133993 L-Tyrosine [cytosol] + 2.4e-05 Co2+ [cytosol] + 0.000223 5,6,7,8-Tetrahydrofolate [cytosol] + 0.499149 L-Alanine [cytosol] + 0.000168 Coenzyme A [cytosol] + 0.004892 Phosphatidylglycerol (dihexadecanoyl, n-C16:0) [periplasm] + 0.000223 5-Methyltetrahydrofolate [cytosol] + 0.055234 L-Tryptophan [cytosol] + 0.092056 L-Histidine [cytosol] + 0.000223 5,10-Methylenetetrahydrofolate [cytosol] + 0.001345 two linked disacharide tripeptide murein units (uncrosslinked, middle of chain) [periplasm] + 0.000223 Protoheme [cytosol] + 7e-06 molybdopterin guanine dinucleotide [cytosol] + 0.255712 L-Glutamine [cytosol] + 0.012747 phosphatidylethanolamine (dioctadec-11-enoyl, n-C18:1) [periplasm] + 0.000223 10-Formyltetrahydrofolate [cytosol] + 0.282306 L-Isoleucine [cytosol] + 0.000223 Pyridoxal 5'-phosphate [cytosol] + 0.255712 L-Glutamate [cytosol] + 0.002288 Phosphatidylglycerol (dioctadec-11-enoyl, n-C18:1) [cytosol] + 0.088988 L-Cysteine [cytosol] + 0.000223 S-Adenosyl-L-methionine [cytosol] + 0.411184 L-Valine [cytosol] + 3.1e-05 Malonyl-CoA [cytosol] + 0.025612 dGTP [cytosol] + 2.5e-05 [2Fe-2S] iron-sulfur cluster [cytosol] + 0.004952 Calcium [cytosol] + 0.000223 Adenosylcobalamin [cytosol] + 0.000223 Menaquinol 8 [cytosol] + 0.595297 Glycine [cytosol] + 0.000223 Thiamine diphosphate [cytosol] + 0.007428 Fe3+ [cytosol] + 0.006388 Fe2+ [cytosol] + 0.000223 Ubiquinol-8 [cytosol] + 0.006744 Spermidine [cytosol] + 0.024805 dATP [cytosol] + 0.000223 Riboflavin [cytosol] + 0.129799 CTP [cytosol] + 0.149336 L-Methionine [cytosol] + 0.00118 cardiolipin (tetraoctadec-11-enoyl, n-C18:1) [periplasm] + 0.18569 potassium [cytosol] + 0.000223 Enterochelin [cytosol] + 0.000307 nickel [cytosol] + 0.012366 phosphatidylethanolamine (dihexadecanoyl, n-C16:0) [cytosol] + 54.12 ATP [cytosol] + 0.000223 Siroheme [cytosol] + 48.7529 H2O [cytosol] + 0.000223 Flavin adenine dinucleotide oxidized [cytosol] + 0.025612 dCTP [cytosol] + 0.246506 L-Threonine [cytosol] + 0.180021 L-Phenylalanine [cytosol] + 0.005381 two linked disacharide tetrapeptide murein units (uncrosslinked, middle of chain) [periplasm] + 0.209684 L-Serine [cytosol] + 0.28742 L-Arginine [cytosol] + 0.005707 Phosphatidylglycerol (dihexadecanoyl, n-C16:0) [cytosol] + 0.001787 Nicotinamide adenine dinucleotide [cytosol] + 0.000674 Cu2+ [cytosol] + 0.002944 cardiolipin (tetrahexadecanoyl, n-C16:0) [periplasm] + 7e-06 Molybdate [cytosol] + 0.000223 chorismate [cytosol] + 0.000223 Reduced glutathione [cytosol] + 0.024732 phosphatidylethanolamine (dihexadec-9enoyl, n-C16:1) [periplasm] + 0.000223 Heme O [cytosol] + 0.140101 UTP [cytosol] + 0.004952 Chloride [cytosol] + 0.024805 dTTP [cytosol] + 0.209121 GTP [cytosol] + 0.333448 L-Lysine [cytosol] + 7e-06 molybdopterin cytosine dinucleotide [cytosol] + 0.000116 bis-molybdopterin guanine dinucleotide [cytosol] => 53.95 H+ [cytosol] + 53.95 ADP [cytosol] + 0.749831 Diphosphate [cytosol] + 53.9459 Phosphate [cytosol]

Biomass reaction E. coli biomass objective function (iJO1366) - core - with 53.95 GAM estimate: 2e-06 Biotin [cytosol] + 0.013013 Ammonium [cytosol] + 0.006715 Fe2+ [cytosol] + 0.019456 KDO(2)-lipid IV(A) [extracellular space] + 0.000447 Nicotinamide adenine dinucleotide phosphate [cytosol] + 0.423162 L-Valine [cytosol] + 0.007808 Fe3+ [cytosol] + 0.013894 two disacharide linked murein units, pentapeptide crosslinked tetrapeptide (A2pm->D-ala) (middle of chain) [periplasm] + 0.450531 L-Leucine [cytosol] + 0.195193 potassium [cytosol] + 0.221055 L-Proline [cytosol] + 0.215096 GTP [cytosol] + 5.5e-05 Undecaprenyl diphosphate [cytosol] + 0.241055 L-Aspartate [cytosol] + 0.00026 [4Fe-4S] iron-sulfur cluster [cytosol] + 0.008675 magnesium [cytosol] + 0.241055 L-Asparagine [cytosol] + 0.004338 Sulfate [cytosol] + 0.09158 L-Cysteine [cytosol] + 0.000691 Mn2+ [cytosol] + 0.612638 Glycine [cytosol] + 0.000223 Flavin adenine dinucleotide oxidized [cytosol] + 0.137896 L-Tyrosine [cytosol] + 2.5e-05 Co2+ [cytosol] + 0.000223 5,6,7,8-Tetrahydrofolate [cytosol] + 0.094738 L-Histidine [cytosol] + 0.000576 Coenzyme A [cytosol] + 0.056843 L-Tryptophan [cytosol] + 0.513689 L-Alanine [cytosol] + 0.000223 5,10-Methylenetetrahydrofolate [cytosol] + 0.000223 Protoheme [cytosol] + 0.26316 L-Glutamine [cytosol] + 0.133508 CTP [cytosol] + 0.000223 10-Formyltetrahydrofolate [cytosol] + 0.295792 L-Arginine [cytosol] + 0.000223 Pyridoxal 5'-phosphate [cytosol] + 0.26316 L-Glutamate [cytosol] + 0.000223 S-Adenosyl-L-methionine [cytosol] + 0.027017 dGTP [cytosol] + 2.6e-05 [2Fe-2S] iron-sulfur cluster [cytosol] + 0.005205 Calcium [cytosol] + 0.000223 Thiamine diphosphate [cytosol] + 0.045946 phosphatidylethanolamine (dihexadecanoyl, n-C16:0) [periplasm] + 0.026166 dATP [cytosol] + 0.000223 Riboflavin [cytosol] + 0.153686 L-Methionine [cytosol] + 0.000323 nickel [cytosol] + 0.017868 phosphatidylethanolamine (dihexadecanoyl, n-C16:0) [cytosol] + 54.1248 ATP [cytosol] + 0.000223 Siroheme [cytosol] + 48.6015 H2O [cytosol] + 0.054154 phosphatidylethanolamine (dihexadec-9enoyl, n-C16:1) [cytosol] + 0.027017 dCTP [cytosol] + 0.253687 L-Threonine [cytosol] + 0.185265 L-Phenylalanine [cytosol] + 0.000223 2-Octaprenyl-6-hydroxyphenol [cytosol] + 0.215792 L-Serine [cytosol] + 0.290529 L-Isoleucine [cytosol] + 0.001831 Nicotinamide adenine dinucleotide [cytosol] + 0.000709 Cu2+ [cytosol] + 7e-06 Molybdate [cytosol] + 0.02106 phosphatidylethanolamine (dihexadec-9enoyl, n-C16:1) [periplasm] + 0.144104 UTP [cytosol] + 0.005205 Chloride [cytosol] + 0.026166 dTTP [cytosol] + 0.000341 Zinc [cytosol] + 0.343161 L-Lysine [cytosol] + 0.000122 bis-molybdopterin guanine dinucleotide [cytosol] => 53.95 H+ [cytosol] + 53.95 ADP [cytosol] + 0.773903 Diphosphate [cytosol] + 53.9457 Phosphate [cytosol]